One subsystem of AGORA2 Salmonella enterica subsp enterica serovar Agona str 48 E 08, a genome-scale metabolic model of Salmonella enterica subsp enterica serovar Agona str 48 E 08, version 2.01: 3 reactions and 2 genes.

- 6,7-dihydrobiopterin + H+ + NADH => NAD+ + 5,6,7,8-tetrahydrobiopterin in the cytosol. 6, 7-Dihydropteridine Reductase (EC 1.5.1.34), encoded by SA48_RS09425. MetaNetX MNXR97436.
- GTP + H2O => 7,8-dihydroneopterin 3-triphosphate(4-) + Formate + H+ in the cytosol. GTP Cyclohydrolase I (EC 3.5.4.16), encoded by 1265675.3.3391_1.peg. Rhea 17476; KEGG R00424; MetaNetX MNXR100453.
- 6,7-dihydrobiopterin + H+ + NADPH => NADP+ + 5,6,7,8-tetrahydrobiopterin in the cytosol. NADPH:6, 7-Dihydropteridine Oxidoreductase Ec:1.5.1.34, encoded by SA48_RS09425. MetaNetX MNXR105334.

Subsystem: Tetrahydrobiopterin metabolism